Reactions with no subsystem in Pseudomonas aeruginosa (part 3 of 3)
Subsystem of Pseudomonas_aeruginosa_T52373_SEED_model (liaochen1988/Source_code_for_Pseudomonas_Metabolomics_Paper), a genome-scale metabolic model of Pseudomonas aeruginosa. It holds 425 reactions and 317 genes.

275. 4-methyl-3-hydroxy-hexanoyl-ACP hydro-lyase, EC 4.2.1.0
   4-methyl-3-hydroxy-hexanoyl-ACP -> 4-methyl-trans-hex-2-enoyl-ACP + H2O  (cytosol_0)
   Genes: unknown gene

276. 4-methyl-trans-hex-2-enoyl-ACP:NAD+ oxidoreductase (A-specific), EC 1.3.1.0
   NADH + H+ + 4-methyl-trans-hex-2-enoyl-ACP -> NAD + 4-methyl-hexanoyl-ACP  (cytosol_0)
   Genes: fig|287.6632.peg.3352

277. citrate hydroxymutase, EC 4.2.1.3
   Citrate <-> Isocitrate  (cytosol_0)
   Genes: fig|287.6632.peg.3630 and fig|287.6632.peg.3376 and (fig|287.6632.peg.3630 or fig|287.6632.peg.3376) and unknown genes

278. (S,S)-Butane-2,3-diol:NAD+ oxidoreductase
   NAD + (S,S)-2,3-Butanediol <-> NADH + H+ + (S)-Acetoin  (cytosol_0)
   Genes: fig|287.6632.peg.827

279. carbamate hydro-lyase, EC 4.2.1.104
   H2O + Cyanate -> Carbamate  (cytosol_0)
   Genes: fig|287.6632.peg.3083

280. DNA replication
   -> DNA replication  (cytosol_0)
   Genes: fig|287.6632.peg.5792 and fig|287.6632.peg.1805 and unknown gene and fig|287.6632.peg.1 and unknown gene and fig|287.6632.peg.1837 and unknown gene and fig|287.6632.peg.1995 and fig|287.6632.peg.1361 and fig|287.6632.peg.2 and unknown gene and fig|287.6632.peg.744 and fig|287.6632.peg.2048 and fig|287.6632.peg.4 and fig|287.6632.peg.1806 and unknown gene and fig|287.6632.peg.3660 and fig|287.6632.peg.3665 and fig|287.6632.peg.5380 and unknown gene and fig|287.6632.peg.996 and unknown genes

281. ATP:guanidinoethyyl-methyl-phosphate phosphotransferase, EC 2.7.3.7
   ATP + Guanidinoethyl methyl phosphate <-> ADP + H+ + N'-Phosphoguanidinoethyl methyl phosphate  (cytosol_0)
   Genes: fig|287.6632.peg.5582

282. Sulfate adenyltransferase
   H2O + ATP + GTP + Sulfate <-> Phosphate + PPi + GDP + H+ + APS  (cytosol_0)
   Genes: fig|287.6632.peg.4724 and fig|287.6632.peg.4723

283. AMP sulfite thioredoxin disulfide oxidoreductaseadenosine 5 phosphosulfate forming, EC 1.8.4.10
   APS + trdrd -> AMP + H+ + Sulfite + trdox  (cytosol_0)
   Genes: fig|287.6632.peg.3410 and unknown gene

284. O-Succinylbenzoyl-CoA 1,4-dihydroxy-2-naphthoate-lyase, EC 4.1.3.36
   Succinylbenzoyl-CoA -> CoA + 1-4-Dihydroxy-2-naphthoate  (cytosol_0)
   Genes: fig|287.6632.peg.3129

285. N-Acyl-D-glucosamine 6-phosphate 2-epimerase, EC 5.1.3.9
   N-Acyl-D-mannosamine 6-phosphate <-> N-Acyl-D-glucosamine 6-phosphate  (cytosol_0)
   Genes: fig|287.6632.peg.4015

286. Deoxylimonate A-ring-lactonohydrolase, EC 3.1.1.46
   H2O + Deoxylimonate <-> H+ + Deoxylimononic acid D-ring-lactone  (cytosol_0)
   Genes: fig|287.6632.peg.328 or fig|287.6632.peg.1699

287. Methylenediurea aminohydrolase, EC 3.5.3.21
   H2O + Methylenediurea <-> NH3 + N-(Carboxyaminomethyl)urea  (cytosol_0)
   Genes: fig|287.6632.peg.3679

288. N-(Carboxyaminomethyl)urea aminohydrolase, EC 3.5.3.21
   2 H+ + N-(Carboxyaminomethyl)urea <-> CO2 + N-(Aminomethyl)urea  (cytosol_0)
   Genes: fig|287.6632.peg.3679

289. succinate dehyrdogenase
   FADH2 + Ubiquinone-8 -> FAD + H+ + Ubiquinol-8  (cytosol_0)
   Genes: (fig|287.6632.peg.3604 and fig|287.6632.peg.3605) or fig|287.6632.peg.3607 or fig|287.6632.peg.3606

290. rxn03463, EC 2.4.99.8
   CMP-N-acetylneuraminate + GT1a <-> CMP + H+ + GQ1  (cytosol_0)
   Genes: fig|287.6632.peg.942

291. ATP:nucleoside-phosphate phosphotransferase, EC 2.7.4.4
   ATP + Nucleoside phosphate <-> ADP + NDP  (cytosol_0)
   Genes: fig|287.6632.peg.5679

292. L-Serine hydro-lyase (adding homocysteine), EC 4.2.1.22
   L-Serine + Homocysteine <-> H2O + Cystathionine  (cytosol_0)
   Genes: fig|287.6632.peg.427 or fig|287.6632.peg.427

293. Formate:dihydrofolate ligase (ADP-forming), EC 6.3.4.17
   ATP + Formate + Dihydrofolate <-> ADP + Phosphate + 10-Formyldihydrofolate  (cytosol_0)
   Genes: fig|287.6632.peg.4232

294. O3 acetyl L serine thiosulfate 2 amino 2 carboxyethyltransferase reducing L cysteine forming, EC 2.5.1.47, 2.5.1.49
   H2S2O3 + O-Acetyl-L-serine + trdrd -> Acetate + H+ + Sulfite + L-Cysteine + trdox  (cytosol_0)
   Genes: fig|287.6632.peg.2336

295. NADH:4-nitroquinoline-N-oxide oxidoreductase, EC 1.7.1.9
   2 NADH + 2 H+ + 4-Nitroquinoline 1-oxide <-> H2O + 2 NAD + 4-Hydroxyaminoquinoline N-oxide  (cytosol_0)
   Genes: fig|287.6632.peg.1600

296. NADPH:4-nitroquinoline-N-oxide oxidoreductase, EC 1.7.1.9
   2 NADPH + 2 H+ + 4-Nitroquinoline 1-oxide <-> H2O + 2 NADP + 4-Hydroxyaminoquinoline N-oxide  (cytosol_0)
   Genes: fig|287.6632.peg.1600

297. 1-(4-Hydroxyphenyl)-2-(methylamino)ethanol hydro-lyase, EC 4.2.1.88
   1-(4-Hydroxyphenyl)-2-(methylamino)ethanol <-> Methanamine + 4-Hydroxyphenylacetaldehyde  (cytosol_0)
   Genes: fig|287.6632.peg.1512

298. N-Methylhexanamide amidohydrolase, EC 3.5.1.39
   H2O + N-Methylhexanamide <-> Methanamine + Hexanoate  (cytosol_0)
   Genes: fig|287.6632.peg.1384 or fig|287.6632.peg.2993

299. rxn03185, EC 2.4.99.8
   CMP-N-acetylneuraminate + GD1a <-> CMP + H+ + GT1b  (cytosol_0)
   Genes: fig|287.6632.peg.942

300. rxn02687, EC 1.1.1.379, 1.2.1.-
   NAD + (R)-Mandelate <-> NADH + H+ + Benzoylformate  (cytosol_0)
   Genes: fig|287.6632.peg.1885

301. reduced riboflavin NAD oxidoreductase, EC 1.5.1.30, 1.5.1.41
   NADH + 2 H+ + Riboflavin <-> NAD + Reduced riboflavin  (cytosol_0)
   Genes: fig|287.6632.peg.3366

302. NAD kinase (dTTP), EC 2.7.1.23
   NAD + TTP <-> NADP + H+ + dTDP  (cytosol_0)
   Genes: fig|287.6632.peg.1914

303. methionyl aminopeptidase
   H2O + gly-pro-L -> Glycine + L-Proline  (cytosol_0)
   Genes: (fig|287.6632.peg.1673 or fig|287.6632.peg.1344 or fig|287.6632.peg.2286) or fig|287.6632.peg.1162 or fig|287.6632.peg.1919

304. FACOAL150(anteiso), EC 6.2.1.3
   ATP + CoA + fa4 -> PPi + AMP + fa4coa  (cytosol_0)
   Genes: fig|287.6632.peg.1700 or fig|287.6632.peg.1701 or fig|287.6632.peg.2876 or fig|287.6632.peg.1131 or fig|287.6632.peg.3207 or fig|287.6632.peg.3554

305. lactate oxidation, EC 1.1.2.3
   L-Lactate + Ubiquinone-8 -> Pyruvate + Ubiquinol-8  (cytosol_0)
   Genes: fig|287.6632.peg.5087 or fig|287.6632.peg.2704

306. Biuret amidohydrolase, EC 3.5.1.84
   H2O + H+ + Biuret <-> CO2 + NH3 + Urea  (cytosol_0)
   Genes: fig|287.6632.peg.19 or fig|287.6632.peg.4088

307. uracil 5 carboxylate carboxy lyase uracil forming, EC 4.1.1.66
   H+ + Uracil 5-carboxylate <-> CO2 + Uracil  (cytosol_0)
   Genes: fig|287.6632.peg.5223

308. D ribose aldose ketose isomerase, EC 5.3.1.20
   D-Ribose <-> D-Ribulose  (cytosol_0)
   Genes: fig|287.6632.peg.1889

309. 14-methyl-trans-pentadec-2-enoyl-ACP:NAD+ oxidoreductase (A-specific), EC 1.3.1.0
   NADH + H+ + 14-methyl-trans-pentadec-2-enoyl-ACP -> NAD + 14-methyl-pentadecanoyl-ACP  (cytosol_0)
   Genes: fig|287.6632.peg.3352

310. Undecaprenyl-diphospho-N-acetylmuramoyl-(N-acetylglucosamine)-, EC 6.3.1.2
   ATP + NH3 + Undecaprenyl-diphospho-N-acetylmuramoyl-(N-acetylglucosamine)-L-alanyl-D-glutamyl-L-lysyl-D-alanyl-D-alanine -> ADP + Phosphate + H+ + Undecaprenyl-diphospho-N-acetylmuramoyl-(N-acetylglucosamine)-L-alanyl-D-glutaminyl-L-lysyl-D-alanyl-D-alanine  (cytosol_0)
   Genes: fig|287.6632.peg.5449

311. 10-methyl-trans-undec-2-enoyl-ACP:NAD+ oxidoreductase (A-specific), EC 1.3.1.0
   NADH + H+ + 10-methyl-trans-undec-2-enoyl-ACP -> NAD + 10-methyl-undecanoyl-ACP  (cytosol_0)
   Genes: fig|287.6632.peg.3352

312. 6-methyl-trans-hept-2-enoyl-ACP:NAD+ oxidoreductase (A-specific), EC 1.3.1.0
   NADH + H+ + 6-methyl-trans-hept-2-enoyl-ACP -> NAD + 6-methyl-heptanoyl-ACP  (cytosol_0)
   Genes: fig|287.6632.peg.3352

313. guanylate kinase (GMP:dATP)
   H+ + dATP + GMP <-> GDP + dADP  (cytosol_0)
   Genes: fig|287.6632.peg.5679

314. rxn03282, EC 1.1.1.1
   NAD + 5beta-Cholestane-3alpha,7alpha,26-triol <-> NADH + H+ + 3alpha,7alpha-Dihydroxy-5beta-cholestan-26-al  (cytosol_0)
   Genes: fig|287.6632.peg.5524 or fig|287.6632.peg.3149 or fig|287.6632.peg.2815 or fig|287.6632.peg.4060 or fig|287.6632.peg.5773

315. acyl-CoA dehydrogenase (octanoyl-CoA)
   NADH + H+ + (2E)-Octenoyl-CoA -> NAD + Octanoyl-CoA  (cytosol_0)
   Genes: fig|287.6632.peg.2524 or fig|287.6632.peg.2757

316. RNA transcription
   -> RNA transcription  (cytosol_0)
   Genes: fig|287.6632.peg.1533 and unknown gene and fig|287.6632.peg.4446 and fig|287.6632.peg.618 and fig|287.6632.peg.706 and fig|287.6632.peg.738 and unknown genes and fig|287.6632.peg.707 and fig|287.6632.peg.5062 and unknown gene and fig|287.6632.peg.5922

317. rxn02260, EC 3.1.2.4, 6.2.1.-
   ADP + Phosphate + 3-Hydroxypropanoyl-CoA <-> ATP + CoA + H+ + Hydracrylic acid  (cytosol_0)
   Genes: fig|287.6632.peg.4473

318. (5Z,8Z,11Z,14Z,17Z)-eicosapentaenoate delta8,11-delta7,9-isomerase, EC 5.3.3.13
   Eicosapentaenoic acid <-> (5Z,7E,9E,14Z,17Z)-Eicosapentaenoate  (cytosol_0)
   Genes: fig|287.6632.peg.760 or fig|287.6632.peg.3243

319. Ferrocytochrome-c:oxygen oxidoreductase, EC 1.7.2.1, 1.9.3.1
   O2 + 4 H+ + 4 Cytochrome c2+ <-> 2 H2O + 4 Cytochrome c3+  (cytosol_0)
   Genes: fig|287.6632.peg.114 or fig|287.6632.peg.115 or fig|287.6632.peg.117

320. aldehyde dehydrogenase (aminoacetaldehyde, NAD)
   H2O + NAD + Aminoacetaldehyde -> NADH + Glycine + 2 H+  (cytosol_0)
   Genes: fig|287.6632.peg.3011 or fig|287.6632.peg.234 or fig|287.6632.peg.964 or fig|287.6632.peg.3156 or fig|287.6632.peg.5654 or fig|287.6632.peg.390 or fig|287.6632.peg.788

321. aminopeptidase, EC 3.4.13.18
   H2O + Ala-Leu -> L-Alanine + L-Leucine  (cytosol_0)
   Genes: (fig|287.6632.peg.2286 or fig|287.6632.peg.1344 or fig|287.6632.peg.1673) or fig|287.6632.peg.1162 or fig|287.6632.peg.1919

322. Styrene-oxide isomerase, EC 5.3.99.7
   Styrene oxide <-> alpha-Tolualdehyde  (cytosol_0)
   Genes: fig|287.6632.peg.2110

323. 3',5'-Cyclic-nucleotide 5'-nucleotidohydrolase, EC 3.1.4.17
   H2O + 3',5'-Cyclic nucleotide <-> Nucleoside 5'-phosphate  (cytosol_0)
   Genes: fig|287.6632.peg.5292

324. Feruloyl-CoA:quinate O-(hydroxycinnamoyl)transferase, EC 2.3.1.99
   Quinate + Feruloyl-CoA <-> CoA + O-Feruloylquinate  (cytosol_0)
   Genes: fig|287.6632.peg.4291

325. Secondary_alcohol:NAD+ oxidoreductase, EC 1.1.1.1
   NAD + Secondary alcohol <-> NADH + H+ + Ketone  (cytosol_0)
   Genes: fig|287.6632.peg.5524 or fig|287.6632.peg.3149 or fig|287.6632.peg.2815 or fig|287.6632.peg.5773 or fig|287.6632.peg.4060

326. acyl-CoA dehydrogenase (tetradecanoyl-CoA)
   NADH + H+ + (2E)-Tetradecenoyl-CoA -> NAD + Myristoyl-CoA  (cytosol_0)
   Genes: fig|287.6632.peg.2757 or fig|287.6632.peg.2524

327. FACOAL170(anteiso), EC 6.2.1.3
   ATP + CoA + fa12 -> PPi + AMP + fa12coa  (cytosol_0)
   Genes: fig|287.6632.peg.3554 or fig|287.6632.peg.3207 or fig|287.6632.peg.1131 or fig|287.6632.peg.2876 or fig|287.6632.peg.1700 or fig|287.6632.peg.1701

328. Protein biosynthesis
   -> Protein biosynthesis  (cytosol_0)
   Genes: fig|287.6632.peg.1254 and fig|287.6632.peg.5381 and fig|287.6632.peg.4765 and fig|287.6632.peg.4853 and fig|287.6632.peg.730 and fig|287.6632.peg.5659 and fig|287.6632.peg.4852 and unknown gene and fig|287.6632.peg.727 and fig|287.6632.peg.9 and fig|287.6632.peg.2297 and fig|287.6632.peg.1505 and fig|287.6632.peg.4245 and fig|287.6632.peg.735 and fig|287.6632.peg.2038 and fig|287.6632.peg.2298 and fig|287.6632.peg.1345 and (fig|287.6632.peg.734 or fig|287.6632.peg.1402) and fig|287.6632.peg.725 and fig|287.6632.peg.732 and fig|287.6632.peg.720 and fig|287.6632.peg.4845 and fig|287.6632.peg.1257 and fig|287.6632.peg.713 and fig|287.6632.peg.704 and (fig|287.6632.peg.1401 or fig|287.6632.peg.5379) and fig|287.6632.peg.18 and fig|287.6632.peg.4720 and fig|287.6632.peg.709 and fig|287.6632.peg.731 and fig|287.6632.peg.728 and fig|287.6632.peg.708 and fig|287.6632.peg.723 and fig|287.6632.peg.703 and fig|287.6632.peg.5658 and fig|287.6632.peg.718 and fig|287.6632.peg.1159 and fig|287.6632.peg.729 and unknown gene and fig|287.6632.peg.8 and fig|287.6632.peg.4714 and fig|287.6632.peg.712 and fig|287.6632.peg.724 and fig|287.6632.peg.2296 and fig|287.6632.peg.2294 and fig|287.6632.peg.736 and fig|287.6632.peg.1363 and fig|287.6632.peg.721 and fig|287.6632.peg.1868 and fig|287.6632.peg.719 and fig|287.6632.peg.5058 and fig|287.6632.peg.726 and fig|287.6632.peg.715 and fig|287.6632.peg.5257 and fig|287.6632.peg.621 and fig|287.6632.peg.1301 and fig|287.6632.peg.5258 and fig|287.6632.peg.722 and (fig|287.6632.peg.694 or fig|287.6632.peg.842) and unknown gene and fig|287.6632.peg.3367 and fig|287.6632.peg.737 and fig|287.6632.peg.2437 and fig|287.6632.peg.1191 and fig|287.6632.peg.4713 and fig|287.6632.peg.4308 and fig|287.6632.peg.998 and fig|287.6632.peg.4766 and fig|287.6632.peg.716 and fig|287.6632.peg.4848 and fig|287.6632.peg.4767 and fig|287.6632.peg.5923 and fig|287.6632.peg.717 and fig|287.6632.peg.714 and fig|287.6632.peg.739 and fig|287.6632.peg.2299 and fig|287.6632.peg.5255

329. ATP:anthranilate N-adenylyltransferase, EC 2.7.7.55
   ATP + Anthranilate <-> PPi + H+ + N-Adenylylanthranilate  (cytosol_0)
   Genes: fig|287.6632.peg.1343

330. L valine carboxy lyase 2 methylpropanamine forming, EC 4.1.1.14
   H+ + L-Valine <-> CO2 + Isobutylamine  (cytosol_0)
   Genes: fig|287.6632.peg.3853

331. Lysophospholipase L2 (2-acylglycerophosphoglycerol, n-C14:1), EC 3.1.1.5
   H2O + 2-Acyl-sn-glycero-3-phosphoglycerol tetradec-7-enoyl -> H+ + Glycerophosphoglycerol + tetradecenoate  (cytosol_0)
   Genes: fig|287.6632.peg.328 or fig|287.6632.peg.1699

332. acyl-CoA dehydrogenase (hexadecanoyl-CoA)
   NADH + H+ + (2E)-Hexadecenoyl-CoA -> NAD + Palmitoyl-CoA  (cytosol_0)
   Genes: fig|287.6632.peg.2757 or fig|287.6632.peg.2524

333. Adenosine 3 5 bisphosphate 3 phosphohydrolase, EC 3.1.3.7
   H2O + Adenosine 3-5-bisphosphate -> Phosphate + AMP  (cytosol_0)
   Genes: fig|287.6632.peg.5512

334. acyl-CoA dehydrogenase (decanoyl-CoA)
   NADH + H+ + (2E)-Decenoyl-CoA -> NAD + Decanoyl-CoA  (cytosol_0)
   Genes: fig|287.6632.peg.2757 or fig|287.6632.peg.2524

335. UDPglucosamine 4-epimerase, EC 5.1.3.16
   UDP-glucosamine <-> UDP-galactosamine  (cytosol_0)
   Genes: fig|287.6632.peg.3815 or fig|287.6632.peg.916

336. L-lysine:oxygen 6-oxidoreductase (deaminating), EC 1.4.3.20
   H2O + O2 + L-Lysine <-> NH3 + H2O2 + 2-Aminoadipate 6-semialdehyde  (cytosol_0)
   Genes: fig|287.6632.peg.3935

337. 2-Oxoaldehyde:NAD+ 2-oxidoreductase, EC 1.2.1.23
   H2O + NAD + 2-Oxoaldehyde <-> NADH + 2 H+ + 2-Oxo acid  (cytosol_0)
   Genes: fig|287.6632.peg.2909 or fig|287.6632.peg.3950

338. ATP:erythritol 4-phosphotransferase, EC 2.7.1.27
   ATP + Phycite <-> ADP + D-Erythritol 4-phosphate  (cytosol_0)
   Genes: fig|287.6632.peg.1423 or fig|287.6632.peg.1426 or fig|287.6632.peg.1981

339. rxn04132
   H2O + 5-Hydroxyisourate -> CO2 + H+ + (R)-Allantoin  (cytosol_0)
   Genes: unknown gene

340. ATP:viomycin O-phosphotransferase, EC 2.7.1.103
   ATP + Viomycin <-> ADP + H+ + O-Phosphoviomycin  (cytosol_0)
   Genes: fig|287.6632.peg.1399

341. Se-Adenosylselenohomocysteine hydrolase, EC 3.3.1.1
   H2O + Se-Adenosylselenohomocysteine <-> Adenosine + Selenohomocysteine  (cytosol_0)
   Genes: fig|287.6632.peg.1937 or fig|287.6632.peg.1145 or fig|287.6632.peg.3492

342. L-Serine hydro-lyase (adding homocysteine), EC 4.2.1.22
   L-Serine + Selenohomocysteine <-> H2O + Selenocystathionine  (cytosol_0)
   Genes: fig|287.6632.peg.427

343. D mannose 6 phosphate aldose ketose isomerase, EC 5.3.1.8
   D-mannose-6-phosphate <-> D-fructose-6-phosphate  (cytosol_0)
   Genes: fig|287.6632.peg.2862 or fig|287.6632.peg.2861 or fig|287.6632.peg.1456 or fig|287.6632.peg.5801 or fig|287.6632.peg.2590

344. ADP:D-fructose-6-phosphate 1-phosphotransferase, EC 2.7.1.146
   ADP + D-fructose-6-phosphate <-> AMP + 2 H+ + D-fructose-1,6-bisphosphate  (cytosol_0)
   Genes: fig|287.6632.peg.3194

345. ATP:D-fructose 6-phosphotransferase, EC 2.7.1.1, 2.7.1.4
   ATP + D-Fructose <-> ADP + H+ + D-fructose-6-phosphate  (cytosol_0)
   Genes: fig|287.6632.peg.2743

346. D glucose 6 phosphate aldose ketose isomerase, EC 5.3.1.9
   D-glucose-6-phosphate <-> D-fructose-6-phosphate  (cytosol_0)
   Genes: fig|287.6632.peg.5048

347. Lysophospholipase L2 (2-acylglycerophosphoethanolamine, n-C14:1), EC 3.1.1.5
   H2O + 2-Acyl-sn-glycero-3-phosphoethanolamine tetradec-7-enoyl -> H+ + Glycerophosphoethanolamine + tetradecenoate  (cytosol_0)
   Genes: fig|287.6632.peg.1699 or fig|287.6632.peg.328

348. NAD+:peptide-diphthamide N-(ADP-D-ribosyl)transferase, EC 2.4.2.36
   NAD + Diphthamide <-> H+ + Nicotinamide + EF-2 N-(ADP-D-ribosyl)diphthamide  (cytosol_0)
   Genes: fig|287.6632.peg.4808

349. DNA-6-O-methylguanine:protein-L-cysteine S-methyltransferase, EC 2.1.1.63
   Protein L-cysteine + DNA containing 6-O-methylguanine <-> Protein S-methyl-L-cysteine + DNA containing guanine  (cytosol_0)
   Genes: fig|287.6632.peg.2186

350. cyclic-imide amidohydrolase (decyclicizing), EC 3.5.2.16
   H2O + Maleimide <-> H+ + Maleamate  (cytosol_0)
   Genes: fig|287.6632.peg.471

351. ATP:protein-L-histidine N(pi)-phosphotransferase, EC 2.7.13.1
   ATP + Protein histidine <-> ADP + H+ + Protein N-pros-phosphohistidine  (cytosol_0)
   Genes: fig|287.6632.peg.4381

352. FACOAL140(ISO), EC 6.2.1.3
   ATP + CoA + fa1 -> PPi + AMP + fa1coa  (cytosol_0)
   Genes: fig|287.6632.peg.1131 or fig|287.6632.peg.2876 or fig|287.6632.peg.3554 or fig|287.6632.peg.3207 or fig|287.6632.peg.1701 or fig|287.6632.peg.1700

353. Dimethylallyl-diphosphate:aspulvinone-E dimethylallyltransferase, EC 2.5.1.35
   2 DMAPP + Aspulvinone E <-> 2 PPi + 2 H+ + Aspulvinone H  (cytosol_0)
   Genes: fig|287.6632.peg.5702

354. rxn06750, EC 2.4.99.8
   CMP-N-acetylneuraminate + GM2 <-> CMP + H+ + GD2  (cytosol_0)
   Genes: fig|287.6632.peg.942

355. malonate carboxy lyase biotin independentbiotin dependent, EC 4.1.1.88, 4.1.1.89
   H+ + Malonate -> CO2 + Acetate  (cytosol_0)
   Genes: unknown gene and fig|287.6632.peg.224 and unknown gene and fig|287.6632.peg.223 and fig|287.6632.peg.222 and fig|287.6632.peg.220 and unknown gene

356. 3,4-dihydroxy-L-phenylalanine:oxygen oxidoreductase (deaminating), EC 1.13.12.15
   O2 + 2 L-Dopa <-> 2 NH3 + 2 3-(3,4-Dihydroxyphenyl)pyruvate  (cytosol_0)
   Genes: fig|287.6632.peg.775

357. 4-methyl-trans-pent-2-enoyl-ACP:NAD+ oxidoreductase (A-specific), EC 1.3.1.0
   NADH + H+ + 4-methyl-trans-pent-2-enoyl-ACP -> NAD + 4-methyl-pentanoyl-ACP  (cytosol_0)
   Genes: fig|287.6632.peg.3352

358. 12-methyl-trans-tridec-2-enoyl-ACP:NAD+ oxidoreductase (A-specific), EC 1.3.1.0
   NADH + H+ + 12-methyl-trans-tridec-2-enoyl-ACP -> NAD + 12-methyl-tridecanoyl-ACP  (cytosol_0)
   Genes: fig|287.6632.peg.3352

359. [Protein]-L-serine epimerase, EC 5.1.1.16
   Protein serine <-> [Protein]-D-serine  (cytosol_0)
   Genes: fig|287.6632.peg.4956

360. FACOAL170(ISO), EC 6.2.1.3
   ATP + CoA + fa11 -> PPi + AMP + fa11coa  (cytosol_0)
   Genes: fig|287.6632.peg.1700 or fig|287.6632.peg.1701 or fig|287.6632.peg.3554 or fig|287.6632.peg.3207 or fig|287.6632.peg.1131 or fig|287.6632.peg.2876

361. cyclic 2,3-diphosphoglycerate synthase, EC 4.6.1.-
   ATP + DPG <-> ADP + Phosphate + H+ + cDPG  (cytosol_0)
   Genes: fig|287.6632.peg.1374

362. CMP N acetylneuraminate alpha N acetylneuraminyl 2 3 beta D galactoside alpha 2 8 N acetylneuraminyltransferase, EC 2.4.99.8
   CMP-N-acetylneuraminate + alpha-N-Acetylneuraminyl-2,3-beta-D-galactosyl-R <-> CMP + H+ + alpha-N-Acetylneuraminyl-2,8-alpha-N-acetylneuraminyl-2,3-beta-D- galactosyl-R  (cytosol_0)
   Genes: fig|287.6632.peg.942

363. Lysophospholipase L1 (2-acylglycerophosphoethanolamine, n-C18:0) (periplasm), EC 3.1.1.5
   H2O + H+ + L-2-Lysophosphatidylethanolamine -> Glycerophosphoethanolamine + ocdca  (cytosol_0)
   Genes: fig|287.6632.peg.328 or fig|287.6632.peg.1699

364. Acetyl-CoA:chloramphenicol O3-acetyltransferase, EC 2.3.1.28
   Acetyl-CoA + Chloramphenicol <-> CoA + Chloramphenicol 3-acetate  (cytosol_0)
   Genes: fig|287.6632.peg.417

365. S-Methyl-3-phospho-1-thio-D-glycerate phosphohydrolase, EC 3.1.3.14
   H2O + S-Methyl-3-phospho-1-thio-D-glycerate <-> Phosphate + H+ + S-Methyl-1-thio-D-glycerate  (cytosol_0)
   Genes: fig|287.6632.peg.650 or fig|287.6632.peg.72

366. Lysolecithin 2,3-acylmutase, EC 5.4.1.1
   3-Lysolecithin <-> 2-Lysolecithin  (cytosol_0)
   Genes: fig|287.6632.peg.5065

367. FACOAL150(ISO), EC 6.2.1.3
   ATP + CoA + fa3 -> PPi + AMP + fa3coa  (cytosol_0)
   Genes: fig|287.6632.peg.3554 or fig|287.6632.peg.3207 or fig|287.6632.peg.1131 or fig|287.6632.peg.2876 or fig|287.6632.peg.1701 or fig|287.6632.peg.1700

368. Dihydrolipoamide:NAD+ oxidoreductase, EC 1.8.1.4
   NAD + Dihydrolipoamide <-> NADH + H+ + Lipoamide  (cytosol_0)
   Genes: fig|287.6632.peg.2841 or fig|287.6632.peg.5149 or fig|287.6632.peg.3601

369. 2 oxoglutarate dihydrolipoyllysine residue succinyltransferase lipoyllysine 2 oxidoreductase decarboxylating acceptor succinylating, EC 1.2.4.2
   2-Oxoglutarate + H+ + Lipoamide <-> CO2 + S-Succinyldihydrolipoamide  (cytosol_0)
   Genes: fig|287.6632.peg.5639

370. UDPgalactose D galactosyl 1 4 beta D glucosyl R beta 1 3 galactosyltransferase, EC 2.4.1.179
   UDP-galactose + D-Galactosyl-1,4-beta-D-glucosyl-R <-> UDP + D-Galactosyl-1,3-beta-D-galactosyl-1,4-beta-D-glucosyl-R  (cytosol_0)
   Genes: fig|287.6632.peg.1358

371. Lysophospholipase L2 (2-acylglycerophosphotidate, n-C14:1), EC 3.1.1.5
   H2O + 2-tetradec-7-enoyl-sn-glycerol 3-phosphate -> 2 H+ + Glycerol-3-phosphate + tetradecenoate  (cytosol_0)
   Genes: fig|287.6632.peg.1699 or fig|287.6632.peg.328

372. 8-methyl-trans-non-2-enoyl-ACP:NAD+ oxidoreductase (A-specific), EC 1.3.1.0
   NADH + H+ + 8-methyl-trans-non-2-enoyl-ACP -> NAD + 8-methyl-nonanoyl-ACP  (cytosol_0)
   Genes: fig|287.6632.peg.3352

373. Undecaprenyl-diphospho-N-acetylmuramoyl-(N-acetylglucosamine)-, EC 6.3.1.2
   ATP + NH3 + Undecaprenyl-diphospho-N-acetylmuramoyl--N-acetylglucosamine-L-ala-D-glu-meso-2-6-diaminopimeloyl-D-ala-D-ala -> ADP + Phosphate + H+ + Undecaprenyl-diphospho-N-acetylmuramoyl-(N-acetylglucosamine)-L-alanyl-D-glutaminyl-meso-2,6-diaminopimeloyl-D-alanyl-D-alanine  (cytosol_0)
   Genes: fig|287.6632.peg.5449

374. acyl-CoA dehydrogenase (dodecanoyl-CoA)
   NADH + H+ + (2E)-Dodecenoyl-CoA -> NAD + Lauroyl-CoA  (cytosol_0)
   Genes: fig|287.6632.peg.2757 or fig|287.6632.peg.2524

375. adenylate kinase (Inorganic triphosphate)
   AMP + Triphosphate <-> ADP + PPi  (cytosol_0)
   Genes: fig|287.6632.peg.1315

376. rxn04133
   H2O + 5-Hydroxyisourate -> CO2 + H+ + Allantoin  (cytosol_0)
   Genes: unknown gene

377. Nitrogen:(NAD) oxidoreductase (N2O-forming), EC 1.7.99.6
   NADH + H+ + Nitrous oxide -> H2O + NAD + N2  (cytosol_0)
   Genes: fig|287.6632.peg.1600

378. Acetamide amidohydrolase, EC 3.5.1.4
   H2O + Acetamide -> NH3 + Acetate  (cytosol_0)
   Genes: fig|287.6632.peg.1405 or fig|287.6632.peg.1629 or fig|287.6632.peg.1196

379. hydrogen peroxide reductase (thioredoxin), EC 1.11.1.-
   H2O2 + trdrd -> 2 H2O + trdox  (cytosol_0)
   Genes: fig|287.6632.peg.5580 or fig|287.6632.peg.2603 or fig|287.6632.peg.4357

380. protein dithiol NADP oxidoreductase, EC 1.8.1.8
   NADP + Protein dithiol <-> NADPH + H+ + Protein disulfide  (cytosol_0)
   Genes: fig|287.6632.peg.5166 or fig|287.6632.peg.2602

381. Ferredoxin:NADP+ oxidoreductase, EC 1.18.1.2
   NADP + H+ + Reducedferredoxin <-> NADPH + Oxidizedferredoxin  (cytosol_0)
   Genes: fig|287.6632.peg.1595 or fig|287.6632.peg.4903

382. trans-Octodec-2-enoyl-ACP:NAD+ oxidoreductase (A-specific), EC 1.3.1.0
   NADH + H+ + trans-Octodec-2-enoyl-ACP -> NAD + Octodecanoyl-ACP  (cytosol_0)
   Genes: fig|287.6632.peg.3352

383. 10 Hydroxystearate 10 hydro lyase, EC 4.2.1.53
   (R)-10-Hydroxystearate <-> H2O + Oleate  (cytosol_0)
   Genes: fig|287.6632.peg.2125

384. rxn06759, EC 2.4.99.8
   CMP-N-acetylneuraminate + GM1 <-> CMP + H+ + GD1b  (cytosol_0)
   Genes: fig|287.6632.peg.942

385. 3-Hydroxy-2-methylpropanoyl-CoA hydrolase, EC 3.1.2.4
   H2O + 3-Hydroxyisobutyryl-CoA <-> CoA + 2 H+ + 3-Hydroxyisobutyrate  (cytosol_0)
   Genes: fig|287.6632.peg.4473

386. 3-Hydroxy-2-methylpropanoate:NAD+ oxidoreductase, EC 1.1.1.31
   NAD + 3-Hydroxyisobutyrate <-> NADH + H+ + 3-Oxo-2-methylpropanoate  (cytosol_0)
   Genes: (fig|287.6632.peg.4474 or fig|287.6632.peg.1437) or (fig|287.6632.peg.5526 or fig|287.6632.peg.3429 or fig|287.6632.peg.2522 or fig|287.6632.peg.3543 or fig|287.6632.peg.1992) or (fig|287.6632.peg.1437 or fig|287.6632.peg.4474)

387. 2-Methyl-3-oxopropanoate:NAD+ oxidoreductase (CoA-propanoylating), EC 1.2.1.27
   NAD + CoA + 3-Oxo-2-methylpropanoate <-> NADH + CO2 + Propionyl-CoA  (cytosol_0)
   Genes: fig|287.6632.peg.1436 or fig|287.6632.peg.4470

388. 2 dehydropantoate formaldehyde lyase 3 methyl 2 oxobutanoate forming, EC 2.1.2.11, 4.1.2.12
   2-Dehydropantoate <-> Formaldehyde + 3-Methyl-2-oxobutanoate  (cytosol_0)
   Genes: fig|287.6632.peg.5175

389. formaldehyde:NAD+ oxidoreductase (mycothiol-formylating), EC 1.2.1.-, 1.2.1.66
   NAD + Formaldehyde + Mycothiol <-> NADH + H+ + S-Formylmycothiol  (cytosol_0)
   Genes: fig|287.6632.peg.1885

390. Amylomaltase (maltohexaose), EC 2.4.1.25
   Maltose + Maltohexaose <-> D-Glucose + Maltoheptaose  (cytosol_0)
   Genes: fig|287.6632.peg.2968

391. D glucose aldose ketose isomerase, EC 5.3.1.5
   D-Glucose <-> D-Fructose  (cytosol_0)
   Genes: fig|287.6632.peg.5048

392. 4-(phosphonooxy)threonine:NAD oxidoreductase, EC 1.1.1.262
   NAD + 4-(Phosphonooxy)-threonine <-> NADH + CO2 + 3-Amino-2-oxopropyl phosphate  (cytosol_0)
   Genes: fig|287.6632.peg.2914 or fig|287.6632.peg.635

393. rxn11584, EC 3.1.8.1
   H2O + Aryl dialkyl phosphate <-> H+ + Phenol + Dialkyl phosphate  (cytosol_0)
   Genes: fig|287.6632.peg.3890

394. S-Adenosyl-L-methionine hydrolase, EC 3.3.1.2
   H+ + L-Homoserine + 5-Methylthioadenosine -> H2O + S-Adenosyl-L-methionine  (cytosol_0)
   Genes: unknown gene

395. Biotin synthase, EC 2.8.1.6
   S-Adenosyl-L-methionine + S + Dethiobiotin -> L-Methionine + H+ + BIOT + 5'-Deoxyadenosine  (cytosol_0)
   Genes: fig|287.6632.peg.533

396. Biotin:apo-[propionyl-CoA:carbon-dioxide ligase (ADP-forming)], EC 6.3.4.10
   ATP + BIOT + Apo-[propionyl-CoA-carboxylase (ATP-hydrolysing)] <-> PPi + AMP + H+ + Holo-[propionyl-CoA-carboxylase (ATP-hydrolysing)]  (cytosol_0)
   Genes: fig|287.6632.peg.2963 or fig|287.6632.peg.527

397. Methyltransferase, EC 2.1.1.-
   S-Adenosyl-L-methionine + Tetrahydropteroyltri-L-glutamate -> S-Adenosyl-homocysteine + H+ + 5-Methyltetrahydropteroyltri-L-glutamate  (cytosol_0)
   Genes: fig|287.6632.peg.3216

398. 2C methyl D erythritol 2 4 cyclodiphosphate dehydratase
   2-C-methyl-D-erythritol2-4-cyclodiphosphate + H+ + NADH -> NAD + H2O + 1-Hydroxy-2-methyl-2-butenyl 4-diphosphate  (cytosol_0)
   Genes: unknown gene

399. LPS heptose kinase I (LPS core synthesis)
   ATP + heptosyl-heptosyl-kdo2-lipidA -> phospho-heptosyl-heptosyl-kdo2-lipidA + 4 H+ + ADP  (cytosol_0)
   Genes: unknown gene

400. heptosyltransferase III (LPS core synthesis)
   ADP-L-glycero-D-manno-heptose + phospho-heptosyl-heptosyl-kdo2-lipidA -> ADP + heptosyl-phospho-heptosyl-heptosyl-kdo2-lipidA  (cytosol_0)
   Genes: unknown gene

401. LPS heptose kinase II (LPS core synthesis)
   heptosyl-phospho-heptosyl-heptosyl-kdo2-lipidA + ATP -> phospho-heptosyl-phospho-heptosyl-heptosyl-kdo2-lipidA + ADP + H+  (cytosol_0)
   Genes: unknown gene

402. 3-deoxy-D-manno-octulosonic acid transferase III (LPS core biosynthesis)
   CMP-KDO + phospho-heptosyl-phospho-heptosyl-heptosyl-kdo2-lipidA -> CMP + H+ + kdo-phospho-heptosyl-phospho-heptosyl-heptosyl-kdo2-lipidA  (cytosol_0)
   Genes: unknown gene

403. rhamnosyltransferase I (LPS core biosynthesis)
   4 H+ + kdo-phospho-heptosyl-phospho-heptosyl-heptosyl-kdo2-lipidA + dTDP-rhamnose -> inner core oligosaccharide lipid A + dTDP  (cytosol_0)
   Genes: unknown gene

404. glucosyltransferase I (LPS core synthesis)
   UDP-glucose + inner core oligosaccharide lipid A <-> UDP + 4 H+ + glucosyl-inner core oligosaccharide lipid A  (cytosol_0)
   Genes: fig|287.6632.peg.5337

405. galactosyltransferase I (LPS core synthesis)
   UDP-glucose + glucosyl-inner core oligosaccharide lipid A -> UDP + galactosyl-glucosyl-inner core oligosaccharide lipid A  (cytosol_0)
   Genes: unknown gene

406. glucosyltransferase II (LPS core synthesis)
   galactosyl-glucosyl-inner core oligosaccharide lipid A + UDP-glucose -> glucosyl-galactosyl-glucosyl-inner core oligosaccharide lipid A + UDP  (cytosol_0)
   Genes: unknown gene

407. glucosyltransferase III (LPS core synthesis)
   glucosyl-galactosyl-glucosyl-inner core oligosaccharide lipid A + UDP-glucose -> glucosyl-glucosyl-galactosyl-glucosyl-inner core oligosaccharide lipid A + UDP  (cytosol_0)
   Genes: unknown gene

408. heptosyltransferase IV (LPS core synthesis)
   glucosyl-glucosyl-galactosyl-glucosyl-inner core oligosaccharide lipid A + ADP-L-glycero-D-manno-heptose -> core oligosaccharide lipid A + ADP  (cytosol_0)
   Genes: unknown gene

409. trans-hexaprenyltranstransferase, EC 2.5.1.-, 2.5.1.30
   Isopentenyldiphosphate + all-trans-Hexaprenyl diphosphate -> all-trans-Heptaprenyl diphosphate + PPi + H+  (cytosol_0)
   Genes: unknown gene

410. rxn12008, EC 2.5.1.-
   all-trans-Heptaprenyl diphosphate + Isopentenyldiphosphate -> Farnesylfarnesylgeraniol + PPi + H+  (cytosol_0)
   Genes: unknown gene

411. 2-octaprenyl-6-methoxyphenol hydroxylase
   2-Octaprenyl-6-methoxyphenol + O2 -> 2-Octaprenyl-6-methoxy-1,4-benzoquinone + H2O  (cytosol_0)
   Genes: unknown gene

412. 2-octaprenylphenol hydroxylase
   O2 + 2 2-Octaprenylphenol -> 2 2-Octaprenyl-6-hydroxyphenol  (cytosol_0)
   Genes: unknown gene

413. 4-amino-5-hydroxymethyl-2-methylpyrimidine synthetase
   H2O + AIR -> Toxopyrimidine + H+ + Glycolaldehyde + Phosphate + 0.5 O2  (cytosol_0)
   Genes: unknown gene

414. L-aminoadipate-semialdehyde dehydrogenase (NADPH), EC 1.2.1.95
   L-2-Aminoadipate + ATP + NADPH -> PPi + NADP + 2-Aminoadipate 6-semialdehyde + AMP  (cytosol_0)
   Genes: unknown gene

415. NCAIR synthetase and NCAIR mutase
   H2CO3 + AIR + ATP -> H+ + ADP + 5'-Phosphoribosyl-4-carboxy-5-aminoimidazole + Phosphate  (cytosol_0)
   Genes: unknown gene

416. menaquinone biosynthesis protein related, EC 2.5.1.64, 4.1.1.71, 4.1.3.-
   Isochorismate + H+ + 2-Oxoglutarate -> SHCHC + CO2 + Pyruvate  (cytosol_0)
   Genes: unknown gene

417. Malonyl-CoA:anthranilate N-malonyltransferase, EC 2.3.1.113
   Malonyl-CoA + Anthranilate <-> CoA + N-Malonylanthranilate  (cytosol_0)
   Genes: fig|287.6632.peg.1335

418. Branched chain acyl CoA dehydrogenase, EC 1.3.99.12
   FADH2 + Tiglyl-CoA -> FAD + H+ + 2-Methylbutyryl-CoA  (cytosol_0)
   Genes: fig|287.6632.peg.4471

419. (S)-2-methylbutanoyl-CoA:oxygen 2,3-oxidoreductase, EC 1.3.99.2
   O2 + 2 2-Methylbutyryl-CoA -> 2 H2O + 2 Tiglyl-CoA  (cytosol_0)
   Genes: fig|287.6632.peg.2757 or fig|287.6632.peg.2524

420. biotin-carboxyl-carrier-protein:carbon-dioxide ligase (ADP-forming), EC 6.3.4.14
   ATP + H2CO3 + Holo-[carboxylase] <-> ADP + Phosphate + H+ + Carboxybiotin-carboxyl-carrier protein  (cytosol_0)
   Genes: fig|287.6632.peg.5168 and (fig|287.6632.peg.695 or fig|287.6632.peg.696) and fig|287.6632.peg.5169 and unknown gene

421. Acetyl-CoA:carbon-dioxide ligase (ADP-forming), EC 6.4.1.2
   Acetyl-CoA + Carboxybiotin-carboxyl-carrier protein -> Malonyl-CoA + Holo-[carboxylase]  (cytosol_0)
   Genes: fig|287.6632.peg.1890 and fig|287.6632.peg.1362

422. Malonyl-CoA:3,4-dichloroaniline N-malonyltransferase, EC 2.3.1.114
   Malonyl-CoA + 3,4-Dichloroaniline <-> CoA + N-(3,4-Dichlorophenyl)-malonamate  (cytosol_0)
   Genes: fig|287.6632.peg.5147

423. b-ketoacyl synthetase (n-C18:1)
   8 Malonyl-CoA + 15 NADPH + Acetyl-CoA + 22 H+ -> 9 CoA + 15 NADP + 8 CO2 + 7 H2O + octadecenoate  (cytosol_0)
   Genes: unknown gene

424. glycogen synthase (ADPGlc), EC 2.4.1.21
   ADPglucose + glycogen(n-1) <-> ADP + Glycogen  (cytosol_0)
   Genes: fig|287.6632.peg.2966

425. 1 4 alpha glucan branching enzyme
   Phosphate + Glycogen <-> Glucose-1-phosphate + glycogen(n-1)  (cytosol_0)
   Genes: fig|287.6632.peg.2989